Leptolyngbya_sp.O-77 (paromita98/RECONSTRUCTION-OF-GENOME-SCALE-METABOLIC-MODEL): streptomycin biosynthesis
Organism: an organism or community that the file does not name
6 reactions and 2 genes.

1. CTP:alpha-D-glucose-1-phosphate cytidylyltransferase (rxn00702_c0), EC 2.7.7.33
   Glucose-1-phosphate + CTP <-> PPi + CDP-glucose  (cytosol)
   Genes: NZ_AP017367_1_1507378_1508148

2. alpha-D-Glucose 1-phosphate 1,6-phosphomutase (rxn00704_c0), EC 5.4.2.2, 2.7.5.1
   Glucose-1-phosphate <-> D-glucose-6-phosphate  (cytosol)
   Genes: NZ_AP017367_1_5402901_5401276

3. D-Ribose 1,5-phosphomutase (rxn00778_c0), EC 5.4.2.2, 2.7.5.1
   Ribose 1-phosphate <-> ribose-5-phosphate  (cytosol)
   Genes: NZ_AP017367_1_5402901_5401276

4. alpha-D-Hexose 1-phosphate 1,6-phosphomutase (rxn02379_c0), EC 5.4.2.2, 2.7.5.1
   alpha-D-Hexose 1-phosphate <-> alpha-D-Hexose 6-phosphate  (cytosol)
   Genes: NZ_AP017367_1_5402901_5401276

5. alpha-D-glucose 1,6-phosphomutase (rxn12204_c0), EC 5.4.2.2, 2.7.5.1
   Glucose-1-phosphate <-> beta-D-Glucose 6-phosphate  (cytosol)
   Genes: NZ_AP017367_1_5402901_5401276

6. D-Ribose 1,5-phosphomutase (rxn15115_c0), EC 5.4.2.2, 2.7.5.1
   Ribose 1-phosphate <-> alpha-D-Ribose 5-phosphate  (cytosol)
   Genes: NZ_AP017367_1_5402901_5401276